Skeletal Muscle ['T1(81429)'] (ACabbia/tissueModels-distance): Pyrimidine synthesis
Organism: an organism or community that the file does not name
7 reactions and 6 genes.
The model file names no subsystems; reactions are grouped by the subsystem or pathway that their identifiers have in BiGG, VMH, KEGG or MetaCyc, so a group may be only a fragment of its pathway.

1. RE0452
   dATP(4-) + dTMP(2-) <=> dADP(3-) + dTDP(3-)  (mitochondrion)

2. RE0453
   dATP(4-) + dTDP(3-) <=> dADP(3-) + dTTP(4-)  (mitochondrion)
   Genes: HGNC:7852

3. RE0453
   dATP(4-) + dTDP(3-) <=> dADP(3-) + dTTP(4-)  (nucleus)
   Genes: HGNC:7849 or HGNC:7850

4. RE0456
   thioredoxin + UTP(4-) <=> dUTP + H2O + thioredoxin disulfide  (nucleus)
   Genes: HGNC:17296

5. RE1530
   dGTP + 2'-deoxyuridine <=> dGDP(2-) + dUMP(2-) + H+  (cytoplasm)

6. RE1530
   dGTP + 2'-deoxyuridine <=> dGDP(2-) + dUMP(2-) + H+  (mitochondrion)
   Genes: HGNC:11831

7. RE2954
   dTDP(3-) + H+ + phosphoenolpyruvate <=> dTTP(4-) + pyruvate  (cytoplasm)
   Genes: HGNC:9021